ModelinRefCondition_dad_5 (SystemsBioinformatics/cbmpy): Anaplerotic Reactions
Organism: an organism or community that the file does not name
3 reactions.
The model file names no subsystems; reactions are grouped by the subsystem or pathway that their identifiers have in BiGG, VMH, KEGG or MetaCyc, so a group may be only a fragment of its pathway.

1. phosphoenolpyruvate carboxylase (PPC), EC 4.1.1.31
   CO2 + H2O + Phosphoenolpyruvate => H+ + Phosphate + Oxaloacetate  (cytosol)

2. inorganic diphosphatase (PPA), EC 3.6.1.1
   H2O + Diphosphate => H+ + 2 Phosphate  (cytosol)

3. malic enzyme (NAD) (ME1), EC 1.1.1.38, 1.1.1.39
   Nicotinamide adenine dinucleotide phosphate + L-Malate => CO2 + Nicotinamide adenine dinucleotide phosphate - reduced + Pyruvate  (cytosol)